filtered-Reactions.tbl (DriesClose/Validation-PaRMMoSaHN): trehalose degradation I (low osmolarity)
Organism: an organism or community that the file does not name
5 reactions and 4 genes.

reaction | equation | compartment | EC | gene rule | PMID
rxn00606_c0: alpha,alpha-Trehalose-6-phosphate phosphoglucohydrolase | H2O + Trehalose 6-phosphate → D-Glucose + D-glucose-6-phosphate | cytosol | 3.2.1.93 | MAHDIM_08105 or MAHDIM_09450 or MAHDIM_09465 | -
rxn00216_c0: ATP:D-glucose 6-phosphotransferase | D-Glucose + ATP → H+ + ADP + D-glucose-6-phosphate | cytosol | 2.7.1.1, 2.7.1.2 | MAHDIM_11645 | -
rxn15074_c0: R06113 | H2O + Trehalose 6-phosphate → beta-D-Glucose + beta-D-Glucose 6-phosphate | cytosol | 3.2.1.93 | MAHDIM_08105 or MAHDIM_09450 or MAHDIM_09465 | -
rxn01169_c0: ATP:beta-D-glucose 6-phosphotransferase | beta-D-Glucose + ATP → H+ + ADP + beta-D-Glucose 6-phosphate | cytosol | 2.7.1.1, 2.7.1.2 | MAHDIM_11645 | -
rxn15249_c0: ATP:alpha-D-glucose 6-phosphotransferase | ATP + ALPHA-D-GLUCOSE → H+ + ADP + 6-O-phosphonato-alpha-D-glucopyranose | cytosol | 2.7.1.1, 2.7.1.2 | MAHDIM_11645 | -

Genes: MAHDIM_11645, MAHDIM_08105, MAHDIM_09450, MAHDIM_09465